Lysine metabolism in Escherichia coli 2729250
Subsystem of AGORA2 Escherichia coli 2729250, a genome-scale metabolic model of Escherichia coli 2729250, version 2.01. It holds 21 reactions and 24 genes.

reaction | equation | compartment | EC | gene rule | PMID
Lysine biosynthesis AAA pathway 2/AcetylCoA to Lysine | N2-Acetyl-L-aminoadipyl-delta-phosphate + NADPH -> N2-Acetyl-L-aminoadipate semialdehyde + NADP+ + phosphate | cytosol | - | WP_000799956.1 or WP_001289162.1 or EC2729250_RS19225 | -
N2-(D-1-carboxylethyl)-L-lysine:NADP+ oxidoreductase (L-lysine-forming) | H2O + Lysopine + NADP+ <-> H+ + L-lysine + NADPH + Pyruvate | cytosol | - | WP_001295331.1 or EC2729250_RS01885 | -
Lysine 2,3-aminomutase (EC 5.4.3.2) | L-lysine <-> (3S)-3,6-Diaminohexanoate | cytosol | 5.4.3.2 | EC2729250_RS23040 | -
lysine decarboxylase | H+ + L-lysine -> 1,5-Diaminopentane + CO2 | cytosol | 4.1.1.18 | (WP_000978647.1 or WP_001295380.1) or EC2729250_RS22955 or EC2729250_RS00905 | -
Cadaverine aminotranferase | 1,5-Diaminopentane + 2-Oxoglutarate -> L-glutamate + H2O + H+ + Piperideine | cytosol | - | - | -
5-aminopentanoate:2-oxoglutarate aminotransferase | 5-Aminopentanoate + 2-Oxoglutarate <-> L-glutamate + 5-Oxopentanoate | cytosol | 2.6.1.48 | - | -
succinyldiaminopimelate transaminase | 2-Oxoglutarate + N-Succinyl-LL-2,6-diaminoheptanedioate <-> L-glutamate + N-Succinyl-2-L-amino-6-oxoheptanedioate | cytosol | 2.6.1.17 | 1116004.3.3724_8.peg | -
glutarate-semialdehyde:NAD+ oxidoreductase | H2O + NAD+ + 5-Oxopentanoate <-> Glutarate + 2 H+ + NADH | cytosol | 1.2.1.20 | - | -
glutaryl-CoA synthetase | ATP + CoA + Glutarate -> ADP + glutaryl-CoA(5-) + phosphate | cytosol | 6.2.1.6 | - | -
Piperideine dehydrogenase | 2 H2O + NAD+ + Piperideine -> 5-Aminopentanoate + H+ + NADH | cytosol | 1.5.1 | - | -
Lysine racemase | L-lysine <-> D-lysine | cytosol | - | EC2729250_RS12940 or EC2729250_RS21370 | -
D-2,6-Diaminohexanoic acid 5,6-aminomutase | D-lysine <-> 2,5-Diaminohexanoate | cytosol | - | WP_000045304.1 | -
4-hydroxy-tetrahydrodipicolinate synthase | L-Aspartate 4-semialdehyde + Pyruvate <-> 4-hydroxy-tetrahydrodipicolinate + H2O + H+ | cytosol | - | 1116004.3.2675.peg | -
4-hydroxy-tetrahydrodipicolinate reductase | 4-hydroxy-tetrahydrodipicolinate + H+ + NADH <-> H2O + NAD+ + 2,3,4,5-Tetrahydrodipicolinate | cytosol | - | 1116004.3.22.peg | -
tetrahydrodipicolinate succinylase | H2O + Succinyl-CoA + 2,3,4,5-Tetrahydrodipicolinate -> CoA + N-Succinyl-2-L-amino-6-oxoheptanedioate | cytosol | 2.3.1.117 | 1116004.3.164.peg | -
N-acetyl-L,L-diaminopimelate deacetylase | H2O + N6-Acetyl-LL-2,6-diaminoheptanedioate <-> LL-2,6-Diaminoheptanedioate + Acetate | cytosol | 3.5.1.47 | 1116004.3.4194_17.peg | -
diaminopimelate epimerase | LL-2,6-Diaminoheptanedioate <-> meso-2,6-Diaminoheptanedioate | cytosol | 5.1.1.7 | EC2729250_RS21200 or WP_001160654.1 | -
diaminopimelate decarboxylase | meso-2,6-Diaminoheptanedioate + H+ -> CO2 + L-lysine | cytosol | 4.1.1.20 | 1116004.3.2381_21.peg or 1116004.3.4208_22.peg | -
HMR 6975 | S-Adenosyl-L-methionine + Peptidyl-L-lysine -> Protein N6-Methyl-L-Lysine + S-Adenosyl-L-homocysteine | cytosol | 2.1.1.43 | EC2729250_RS12420 | -
S-Adenosyl-L-Methionine:Cytochrome-C-L-Lysine N6-Methyltransferase | Protein N6-Methyl-L-Lysine + S-Adenosyl-L-methionine -> Protein N6,N6-dimethyl-L-lysine + S-Adenosyl-L-homocysteine | cytosol | 2.1.1.43 | EC2729250_RS12420 | -
succinyl-diaminopimelate desuccinylase | H2O + N-Succinyl-LL-2,6-diaminoheptanedioate -> LL-2,6-Diaminoheptanedioate + Succinate | cytosol | 3.5.1.18 | 1116004.3.2666.peg | -